One subsystem of Path2Models BMID000000141390, a genome-scale metabolic model of Shigella boydii serotype 4 (strain Sb227): 3 reactions and 8 genes.
The model assigns no subsystems; reactions are grouped by the KEGG pathway of their KEGG reaction, so a group may be only a fragment of its pathway. Arrows are two-way because the pipeline did not curate directions.

- chorismate(2-) <=> isochorismate(2-) in the intracellular. chorismate hydroxymutase (EC 5.4.4.2, 5.4.99.6), encoded by SBO_0454 or SBO_2302 or MetaCyc_GJFL_453_MONOMER or MetaCyc_GJFL_2299_MONOMER. KEGG R01717.
- H2O + isochorismate(2-) <=> 2,3-dihydroxy-2,3-dihydrobenzoate + pyruvate in the intracellular. Isochorismate pyruvate-hydrolase (EC 3.3.2.1), encoded by SBO_0456 or MetaCyc_GJFL_455_MONOMER. KEGG R03037.
- H(+) + NADH(2-) + 2,3-dihydroxybenzoate <=> 2,3-dihydroxy-2,3-dihydrobenzoate + NAD(+) in the intracellular. 2,3-dihydro-2,3-dihydroxybenzoate:NAD+ oxidoreductase (EC 1.3.1.28), encoded by SBO_0457 or MetaCyc_GJFL_456_MONOMER. KEGG R01505.

Genes: SBO_0454, SBO_2302, MetaCyc_GJFL_453_MONOMER, MetaCyc_GJFL_2299_MONOMER, SBO_0457, MetaCyc_GJFL_456_MONOMER, SBO_0456, MetaCyc_GJFL_455_MONOMER

Subsystem: Biosynthesis of siderophore group nonribosomal peptides